C_symbiosum (DriesClose/Validation-PaRMMoSaHN): L-aspartate degradation II (aerobic)
Organism: an organism or community that the file does not name
3 reactions and 2 genes.

reaction | equation | compartment | EC | gene rule | PMID
rxn00187_c0: L-Glutamate:ammonia ligase (ADP-forming) | NH3 + ATP + L-Glutamate → Phosphate + H+ + ADP + L-Glutamine | cytosol | 6.3.1.2 | NOEMGP_00135 or NOEMGP_18745 | -
rxn31278_c0: glutamine synthetase, putative | NH3 + ATP + Undecaprenyl-diphospho-N-acetylmuramoyl-(N-acetylglucosamine)-L-alanyl-D-glutamyl-L-lysyl-D-alanyl-D-alanine → Phosphate + H+ + ADP + Undecaprenyl-diphospho-N-acetylmuramoyl-(N-acetylglucosamine)-L-alanyl-D-glutaminyl-L-lysyl-D-alanyl-D-alanine | cytosol | 6.3.1.2 | NOEMGP_00135 or NOEMGP_18745 | -
rxn31279_c0: glutamine synthetase, putative | NH3 + ATP + Undecaprenyl-diphospho-N-acetylmuramoyl--N-acetylglucosamine-L-ala-D-glu-meso-2-6-diaminopimeloyl-D-ala-D-ala → Phosphate + H+ + ADP + Undecaprenyl-diphospho-N-acetylmuramoyl-(N-acetylglucosamine)-L-alanyl-D-glutaminyl-meso-2,6-diaminopimeloyl-D-alanyl-D-alanine | cytosol | 6.3.1.2 | NOEMGP_00135 or NOEMGP_18745 | -

Genes: NOEMGP_00135, NOEMGP_18745